AGORA2 Lactobacillus iners LEAF 2062A h1: Phenylalanine metabolism
Organism: Lactobacillus iners LEAF 2062A h1
3 reactions and 2 genes.
Reactions are grouped by the subsystem they have in other AGORA2 strains.

1. 3-dehydroquinate dehydratase, irreversible (DHQTi), EC 4.2.1.10
   3-Dehydroquinate → 3-Dehydroshikimate + H2O  (cytoplasm)
   Genes: HMPREF9218_RS03145

2. L-arogenate:2-oxoglutarate aminotransferase (LARGNAT), EC 2.6.1.57
   L-Arogenate + Oxaloacetate ⇌ L-aspartate + Prephenate  (cytoplasm)
   Genes: 879303.3.630_18.peg

3. Phenylalanine Transaminase (PHETA1), EC 2.6.1.1, 2.6.1.42, 2.6.1.5, 2.6.1.57, 2.6.1.58, 2.6.1.9
   2-Oxoglutarate + L-phenylalanine ⇌ L-glutamate + keto-phenylpyruvate  (cytoplasm)
   Genes: 879303.3.630_18.peg